Gut microbiome atlas model msp_0376: Selenocompound metabolism
Organism: [Bacteroides] pectinophilus (metagenomic species pangenome msp_0376)
6 reactions.
The model file names no subsystems; reactions are grouped by the subsystem or pathway that their identifiers have in BiGG, VMH, KEGG or MetaCyc, so a group may be only a fragment of its pathway.

1. Selenomethionine methanethiol-lyase (deaminating), EC 4.4.1.11
   H2O + Selenomethionine <-> NH3 + 2-Oxobutyrate + Methaneselenol  (cytosol)

2. ATP:sulfate adenylyltransferase, EC 2.7.7.4
   ATP + Selenate <-> PPi + Adenylylselenate  (cytosol)

3. O-Succinyl-L-homoserine succinate-lyase (adding cysteine), EC 2.5.1.48
   Selenocysteine + O-Succinylhomoserine <-> Succinate + H+ + Selenocystathionine  (cytosol)

4. Selenocystathionine L-homocysteine-lyase (deaminating), EC 4.4.1.8
   H2O + Selenocystathionine -> NH3 + Pyruvate + Selenohomocysteine  (cytosol)

5. O-Phosphorylhomoserine succinate-lyase (adding cysteine), EC 2.5.1.48
   Selenocysteine + O-Phosphorylhomoserine <-> Phosphate + H+ + Selenocystathionine  (cytosol)

6. Hydrogen selenide:NADP+ oxidoreductase, EC 1.8.1.-
   3 NADPH + 3 H+ + Selenite -> 3 H2O + 3 NADP + Selenide  (cytosol)